One subsystem of SRR9222180.asm1 (Gibbons-Lab/2021_microbiome_course_data), a genome-scale metabolic model of an organism or community that the file does not name: 12 reactions and 14 genes.
The model file names no subsystems; reactions are grouped by the subsystem or pathway that their identifiers have in BiGG, VMH, KEGG or MetaCyc, so a group may be only a fragment of its pathway.

1. L-arginine transport via ABC system, EC 3.6.3.21
   L-Arginine [extracellular space] + ATP [cytosol] + H2O [cytosol] → ADP [cytosol] + L-Arginine [cytosol] + H+ [cytosol] + Phosphate [cytosol]
   Genes: k141_288_50 or k141_288_51 or k141_586_16 or k141_800_35 or (k141_288_50 and k141_288_51 and k141_288_52) or (k141_288_51 and k141_642_23 and k141_800_36)
   Rhea 29879, 29880; MetaNetX MNXR95952

2. L-asparagine transport via ABC system
   L-Asparagine [extracellular space] + ATP [cytosol] + H2O [cytosol] → ADP [cytosol] + L-Asparagine [cytosol] + H+ [cytosol] + Phosphate [cytosol]
   Genes: k141_288_50 or k141_288_51 or k141_586_16 or k141_800_35
   MetaNetX MNXR96065

3. Glycine transport via ABC system
   ATP [cytosol] + Glycine [extracellular space] + H2O [cytosol] → ADP [cytosol] + Glycine [cytosol] + H+ [cytosol] + Phosphate [cytosol]
   Genes: k141_288_50 or k141_288_51 or k141_586_16 or k141_800_35
   MetaNetX MNXR100367

4. L-lysine transport via ABC system, EC 3.6.3.21
   ATP [cytosol] + H2O [cytosol] + L-Lysine [extracellular space] → ADP [cytosol] + H+ [cytosol] + L-Lysine [cytosol] + Phosphate [cytosol]
   Genes: k141_288_50 or k141_288_51 or k141_586_16 or k141_800_35
   Rhea 29887, 29888; MetaNetX MNXR101265

5. NAabc
   ATP [cytosol] + H2O [cytosol] + Sodium [extracellular space] → ADP [cytosol] + H+ [cytosol] + Sodium [cytosol] + Phosphate [cytosol]
   Genes: k141_586_13 or k141_612_3

6. NO3abc
   ATP [cytosol] + H2O [cytosol] + Nitrate [extracellular space] → ADP [cytosol] + H+ [cytosol] + Nitrate [cytosol] + Phosphate [cytosol]
   Genes: k141_400_51 or (k141_400_21 and k141_400_52)

7. PHEabc
   ATP [cytosol] + H2O [cytosol] + L-Phenylalanine [extracellular space] → ADP [cytosol] + H+ [cytosol] + L-Phenylalanine [cytosol] + Phosphate [cytosol]
   Genes: k141_288_50 or k141_288_51 or k141_586_16 or k141_800_35

8. L-serine transport via ABC system
   ATP [cytosol] + H2O [cytosol] + L-Serine [extracellular space] → ADP [cytosol] + H+ [cytosol] + Phosphate [cytosol] + L-Serine [cytosol]
   Genes: k141_288_50 or k141_288_51 or k141_586_16 or k141_800_35
   MetaNetX MNXR104351

9. TAGabc
   ATP [cytosol] + H2O [cytosol] + D-Tagaturonate [extracellular space] → ADP [cytosol] + 2 H+ [cytosol] + Phosphate [cytosol] + D-Tagaturonate [cytosol]

10. L-threonine transport via ABC system
   ATP [cytosol] + H2O [cytosol] + L-Threonine [extracellular space] → ADP [cytosol] + H+ [cytosol] + Phosphate [cytosol] + L-Threonine [cytosol]
   Genes: k141_288_50 or k141_288_51 or k141_586_16 or k141_800_35 or (k141_288_47 and k141_733_10)
   MetaNetX MNXR104849

11. TRPabc
   ATP [cytosol] + H2O [cytosol] + L-Tryptophan [extracellular space] → ADP [cytosol] + H+ [cytosol] + Phosphate [cytosol] + L-Tryptophan [cytosol]
   Genes: k141_288_50 or k141_288_51 or k141_586_16 or k141_800_35

12. TYRabc
   ATP [cytosol] + H2O [cytosol] + L-Tyrosine [extracellular space] → ADP [cytosol] + H+ [cytosol] + Phosphate [cytosol] + L-Tyrosine [cytosol]
   Genes: k141_288_50 or k141_288_51 or k141_586_16 or k141_800_35

Genes: k141_288_50, k141_288_51, k141_586_16, k141_800_35, k141_288_52, k141_642_23, k141_800_36, k141_586_13, k141_612_3, k141_400_51, k141_400_21, k141_400_52, k141_288_47, k141_733_10

Subsystem: ATP-driven transport